starch synthesis in an organism or community that the file does not name
Subsystem of Model Exported from COBRA Toolbox (emilpaulitz/PCM), a genome-scale metabolic model of an organism or community that the file does not name. It holds 14 reactions and 8 genes.

reaction | equation | compartment | EC | gene rule | PMID
AGPase_h_EXP_1: G1P adenylyltransferase | Adenosine 5-triphosphate + H+, proton + Glucose 1-phosphate -> Diphosphate, Pyrophosphate + ADP-Glucose | chloroplast | 2.7.7.27 | ATJea_1G14490 and ATJea_2G21410 | -
StS_h1_EXP_1: starch synthase | H2O, water + ADP-Glucose -> Adenosine 5-diphosphate + H+, proton + Starch, X+1 glucose units | chloroplast | 2.4.1.21 | ATJea_3G10200 | -
AGPase_h_EXP_2: G1P adenylyltransferase | Adenosine 5-triphosphate + H+, proton + Glucose 1-phosphate -> Diphosphate, Pyrophosphate + ADP-Glucose | chloroplast | 2.7.7.27 | ATJea_1G14490 and ATJea_5G26910 | -
StS_h1_EXP_2: starch synthase | H2O, water + ADP-Glucose -> Adenosine 5-diphosphate + H+, proton + Starch, X+1 glucose units | chloroplast | 2.4.1.21 | ATJea_5G31090 | -
AGPase_h_EXP_3: G1P adenylyltransferase | Adenosine 5-triphosphate + H+, proton + Glucose 1-phosphate -> Diphosphate, Pyrophosphate + ADP-Glucose | chloroplast | 2.7.7.27 | ATJea_2G21410 and ATJea_5G47420 | -
StS_h2_EXP_1: starch synthase | ADP-Glucose + Starch, X+1 glucose units -> Adenosine 5-diphosphate + H+, proton + Starch, X+2 glucose units | chloroplast | 2.4.1.21 | ATJea_3G10200 | -
AGPase_h_EXP_4: G1P adenylyltransferase | Adenosine 5-triphosphate + H+, proton + Glucose 1-phosphate -> Diphosphate, Pyrophosphate + ADP-Glucose | chloroplast | 2.7.7.27 | ATJea_5G26910 and ATJea_5G47420 | -
StS_h2_EXP_2: starch synthase | ADP-Glucose + Starch, X+1 glucose units -> Adenosine 5-diphosphate + H+, proton + Starch, X+2 glucose units | chloroplast | 2.4.1.21 | ATJea_5G31090 | -
AGPase_h_EXP_5: G1P adenylyltransferase | Adenosine 5-triphosphate + H+, proton + Glucose 1-phosphate -> Diphosphate, Pyrophosphate + ADP-Glucose | chloroplast | 2.7.7.27 | ATJea_1G14490 and At1g27680 | -
StS_h3_EXP_1: starch synthase | ADP-Glucose + Starch, X+2 glucose units -> Adenosine 5-diphosphate + H+, proton + Starch, X+3 glucose units | chloroplast | 2.4.1.21 | ATJea_3G10200 | -
AGPase_h_EXP_6: G1P adenylyltransferase | Adenosine 5-triphosphate + H+, proton + Glucose 1-phosphate -> Diphosphate, Pyrophosphate + ADP-Glucose | chloroplast | 2.7.7.27 | ATJea_5G47420 and At1g27680 | -
StS_h3_EXP_2: starch synthase | ADP-Glucose + Starch, X+2 glucose units -> Adenosine 5-diphosphate + H+, proton + Starch, X+3 glucose units | chloroplast | 2.4.1.21 | ATJea_5G31090 | -
PGM_h: Phosphoglucomutase | beta-D-glucose 6-phosphate -> Glucose 1-phosphate | chloroplast | 5.4.2.2 | ATJea_5G50700 | -
PGM_h_REV: Phosphoglucomutase (reversible) | Glucose 1-phosphate -> beta-D-glucose 6-phosphate | chloroplast | 5.4.2.2 | ATJea_5G50700 | -

Genes: ATJea_1G14490, ATJea_2G21410, ATJea_5G26910, ATJea_5G47420, At1g27680, ATJea_5G50700, ATJea_3G10200, ATJea_5G31090